EMBL GEMs Collinsella intestinalis DSM 13280: Pyruvate metabolism
Organism: Collinsella intestinalis DSM 13280
9 reactions and 9 genes.
The model file names no subsystems; reactions are grouped by the subsystem or pathway that their identifiers have in BiGG, VMH, KEGG or MetaCyc, so a group may be only a fragment of its pathway.

1. Acetate kinase, EC 2.7.2.15
   Acetate + ATP ⇌ Acetyl phosphate + ADP  (cytosol)
   Genes: WP_006722260.1

2. Phosphotransacetylase, EC 2.3.1.8
   Acetyl-CoA + Phosphate ⇌ Acetyl phosphate + CoA  (cytosol)
   Genes: WP_039910178.1

3. Lactate racemase, EC 5.1.2.1
   L-Lactate ⇌ D-Lactate  (cytosol)
   Genes: WP_006722984.1

4. D-lactate dehydrogenase, EC 1.1.1.28
   D-Lactate + NAD+ ⇌ H+ + NADH + Pyruvate  (cytosol)
   Genes: WP_006722824.1

5. Pyruvate formate lyase, EC 2.3.1.54
   CoA + Pyruvate → Acetyl-CoA + Formate  (cytosol)
   Genes: WP_039910693.1 or (WP_006723748.1 and WP_039910693.1)

6. Acetaldehyde dehydrogenase (acetylating), EC 1.2.1.10
   Acetaldehyde + CoA + NAD+ ⇌ Acetyl-CoA + H+ + NADH  (cytosol)
   Genes: WP_006722735.1

7. Acetaldehyde dehydrogenase
   Acetyl-CoA + 2 H+ + 2 NADH → CoA + Ethanol + 2 NAD+  (cytosol)
   Genes: WP_006722735.1

8. Alcohol dehydrogenase (ethanol), EC 1.1.1.71
   Ethanol + NAD+ ⇌ Acetaldehyde + H+ + NADH  (cytosol)
   Genes: WP_006722735.1

9. Oxaloacetate decarboxylase, EC 4.1.1.3
   H+ + Oxaloacetate → CO2 + Pyruvate  (cytosol)
   Genes: WP_006723660.1 or (WP_006723660.1 and WP_006723662.1)